One subsystem of Path2Models BMID000000142168, a genome-scale metabolic model of Helicobacter pylori (strain Lithuania75): 16 reactions and 27 genes.
The model assigns no subsystems; reactions are grouped by the KEGG pathway of their KEGG reaction, so a group may be only a fragment of its pathway. Arrows are two-way because the pipeline did not curate directions.

1. 2-oxoglutarate:ferredoxin oxidoreductase (decarboxylating), EC 1.2.7.3
   2 H(+) + CO(2) + 2 reduced ferredoxin + succinyl-CoA(5-) ⇌ CoA + 2 oxidized ferredoxin + 2-oxoglutarate  (intracellular)
   Genes: HPLT_02930 or HPLT_02935 or HPLT_02940 or HPLT_02945
   KEGG R01197

2. Isocitrate:NADP+ oxidoreductase (decarboxylating), EC 1.1.1.42
   CO(2) + 2-oxoglutarate + NADPH ⇌ NADP(+) + isocitrate(3-)  (intracellular)
   Genes: HPLT_00135
   KEGG R00267

3. isocitrate hydro-lyase (cis-aconitate-forming), EC 4.2.1.3
   H2O + cis-aconitate(3-) ⇌ isocitrate(3-)  (intracellular)
   Genes: HPLT_03930
   KEGG R01900

4. 5,10-methylenetetrahydrofolate:NADP+ oxidoreductase, EC 1.5.1.5
   (6R)-5,10-methylenetetrahydrofolate + NADP(+) ⇌ (6R)-5,10-methenyltetrahydrofolate + NADPH  (intracellular)
   Genes: HPLT_02865
   KEGG R01220

5. 5,10-Methenyltetrahydrofolate 5-hydrolase (decyclizing), EC 3.5.4.9, 6.3.4.3
   H2O + (6R)-5,10-methenyltetrahydrofolate ⇌ H(+) + 10-formyltetrahydrofolate(2-)  (intracellular)
   Genes: HPLT_02865
   KEGG R01655

6. pyruvate:ferredoxin 2-oxidoreductase (CoA-acetylating), EC 1.2.7.-, 1.2.7.1
   H(+) + CO(2) + reduced ferredoxin + acetyl-CoA(4-) ⇌ CoA + oxidized ferredoxin + pyruvate  (intracellular)
   Genes: HPLT_05495 or HPLT_05500 or HPLT_05505 or HPLT_05510
   KEGG R01196

7. ATP:pyruvate,water phosphotransferase, EC 2.7.9.2
   H2O + pyruvate + ATP ⇌ 2 H(+) + AMP + phosphoenolpyruvate + phosphate  (intracellular)
   Genes: HPLT_00640
   KEGG R00199

8. citrate hydro-lyase (cis-aconitate-forming), EC 4.2.1.3, 4.2.1.4
   H2O + cis-aconitate(3-) ⇌ citrate  (intracellular)
   Genes: HPLT_03930
   KEGG R01325

9. acetyl-CoA:oxaloacetate C-acetyltransferase [(pro-S)-carboxymethyl-forming, ADP-phosphorylating], EC 2.3.3.8, 4.1.3.6
   CoA + citrate + ATP ⇌ acetyl-CoA(4-) + oxaloacetate + ADP + phosphate  (intracellular)
   Genes: HPLT_00130
   KEGG R00352

10. Acetate:CoA ligase (AMP-forming), EC 6.2.1.1
   diphosphate(3-) + AMP + acetyl-CoA(4-) ⇌ CoA + acetate + ATP  (intracellular)
   Genes: HPLT_02075
   KEGG R00235

11. ATP:acetate phosphotransferase, EC 2.7.2.1, 2.7.2.15
   acetyl phosphate(2-) + ADP ⇌ acetate + ATP  (intracellular)
   Genes: HPLT_04580 or HPLT_04585
   KEGG R00315

12. Acetyl-CoA:acetyl-CoA C-acetyltransferase, EC 2.3.1.16, 2.3.1.9
   CoA + acetoacetyl-CoA(4-) ⇌ 2 acetyl-CoA(4-)  (intracellular)
   Genes: HPLT_03445
   KEGG R00238

13. acetyl-CoA:phosphate acetyltransferase, EC 2.3.1.8
   CoA + acetyl phosphate(2-) ⇌ acetyl-CoA(4-) + phosphate  (intracellular)
   Genes: HPLT_04590 or HPLT_04595
   KEGG R00230

14. Acetyl-CoA:carbon-dioxide ligase (ADP-forming), EC 6.4.1.2
   H(+) + malonyl-CoA(5-) + ADP + phosphate ⇌ acetyl-CoA(4-) + ATP + bicarbonate  (intracellular)
   Genes: HPLT_02765 or HPLT_04840 or HPLT_05360 or HPLT_05365
   KEGG R00742

15. Succinate:(acceptor) oxidoreductase, EC 1.3.5.1, 1.3.99.1
   H(+) + succinate(2-) + FAD ⇌ H(+) + FADH2 + fumarate(2-)  (intracellular)
   Genes: HPLT_01000 or HPLT_01005 or HPLT_01010
   KEGG R00408

16. (S)-malate hydro-lyase (fumarate-forming), EC 4.2.1.2
   H2O + fumarate(2-) ⇌ (S)-malate  (intracellular)
   Genes: HPLT_06655
   KEGG R01082

Subsystem: Carbon fixation pathways in prokaryotes